Transport in an organism or community that the file does not name
Subsystem of FSW8-bin-3 (celawson87/reverseEcology), a genome-scale metabolic model of an organism or community that the file does not name. It holds 6 reactions and 29 genes.
The model file names no subsystems; reactions are grouped by the subsystem or pathway that their identifiers have in BiGG, VMH, KEGG or MetaCyc, so a group may be only a fragment of its pathway.

reaction | equation | compartment | EC | gene rule | PMID
rxn10118_c: hydrogenase (ubiquinone-8: 2 protons) | 2 H+ [cytosol] + H2 [cytosol] + Ubiquinone-8 [cytosol] -> 2 H+ [extracellular] + Ubiquinol-8 [cytosol] | several | 1.18.99.1 | FSW8-bin-3_CDS_1079 or FSW8-bin-3_CDS_2662 | -
rxn10125_c: NAD(P) transhydrogenase | NADH [cytosol] + NADP [cytosol] + 2 H+ [extracellular] <-> NAD [cytosol] + NADPH [cytosol] + 2 H+ [cytosol] | several | 1.6.1.1 | (FSW8-bin-3_CDS_1975 or FSW8-bin-3_CDS_1974) and FSW8-bin-3_CDS_1976 | -
rxn10113_c: cytochrome oxidase bo3 (ubiquinol-8: 2.5 protons) | 0.5 O2 [cytosol] + 2.5 H+ [cytosol] + Ubiquinol-8 [cytosol] -> H2O [cytosol] + 2.5 H+ [extracellular] + Ubiquinone-8 [cytosol] | several | - | (FSW8-bin-3_CDS_2660 and (FSW8-bin-3_CDS_2662 or FSW8-bin-3_CDS_1079)) or (FSW8-bin-3_CDS_2147 and (FSW8-bin-3_CDS_2148 or FSW8-bin-3_CDS_2791 or FSW8-bin-3_CDS_2641)) or FSW8-bin-3_CDS_3113 | -
rxn10122_c: NADH dehydrogenase (ubiquinone-8 & 3.5 protons) | NADH [cytosol] + 4.5 H+ [cytosol] + Ubiquinone-8 [cytosol] <-> NAD [cytosol] + 3.5 H+ [extracellular] + Ubiquinol-8 [cytosol] | several | 1.6.5.3 | FSW8-bin-3_CDS_1836 and FSW8-bin-3_CDS_1838 and FSW8-bin-3_CDS_1843 and FSW8-bin-3_CDS_1846 and FSW8-bin-3_CDS_1835 and FSW8-bin-3_CDS_1833 and FSW8-bin-3_CDS_263 and FSW8-bin-3_CDS_1841 and FSW8-bin-3_CDS_1844 and FSW8-bin-3_CDS_1840 and FSW8-bin-3_CDS_1837 and FSW8-bin-3_CDS_1845 and FSW8-bin-3_CDS_1842 and FSW8-bin-3_CDS_1839 | -
rxn10806_c: cytochrome oxidase bd (menaquinol-8: 2 protons) | 0.5 O2 [cytosol] + 2 H+ [cytosol] + Menaquinol 8 [cytosol] -> H2O [cytosol] + 2 H+ [extracellular] + Menaquinone 8 [cytosol] | several | - | (FSW8-bin-3_CDS_2148 or FSW8-bin-3_CDS_2641 or FSW8-bin-3_CDS_2791) or (FSW8-bin-3_CDS_1079 or FSW8-bin-3_CDS_2662) or FSW8-bin-3_CDS_2147 or FSW8-bin-3_CDS_2660 | -
rxn10043_c: cytochrome-c oxidase (H+/e- = 2) | 0.5 O2 [cytosol] + 6 H+ [cytosol] + 2 Cytochrome c2+ [cytosol] <-> H2O [cytosol] + 4 H+ [extracellular] + 2 Cytochrome c3+ [cytosol] | several | 1.9.3.1 | FSW8-bin-3_CDS_2786 and FSW8-bin-3_CDS_2144 and (FSW8-bin-3_CDS_1883 or FSW8-bin-3_CDS_2787) | -

Genes: FSW8-bin-3_CDS_1079, FSW8-bin-3_CDS_2662, FSW8-bin-3_CDS_1975, FSW8-bin-3_CDS_1974, FSW8-bin-3_CDS_1976, FSW8-bin-3_CDS_2660, FSW8-bin-3_CDS_2147, FSW8-bin-3_CDS_2148, FSW8-bin-3_CDS_2791, FSW8-bin-3_CDS_2641, FSW8-bin-3_CDS_3113, FSW8-bin-3_CDS_1836, FSW8-bin-3_CDS_1838, FSW8-bin-3_CDS_1843, FSW8-bin-3_CDS_1846, FSW8-bin-3_CDS_1835, FSW8-bin-3_CDS_1833, FSW8-bin-3_CDS_263, FSW8-bin-3_CDS_1841, FSW8-bin-3_CDS_1844, FSW8-bin-3_CDS_1840, FSW8-bin-3_CDS_1837, FSW8-bin-3_CDS_1845, FSW8-bin-3_CDS_1842, FSW8-bin-3_CDS_1839, FSW8-bin-3_CDS_2786, FSW8-bin-3_CDS_2144, FSW8-bin-3_CDS_1883, FSW8-bin-3_CDS_2787